One subsystem of RECON1 (zakandrewking/Theseus), a genome-scale metabolic model of Homo sapiens: 5 reactions and 5 genes.

- cocaine + H2O => Benzoate + ecgonine methyl ester + H+ in the endoplasmic reticulum. Carboxylesterase (cocaine) (er) (EC 3.1.1.84), encoded by CES2.
- ecgonine methyl ester + H2O => ecgonine + H+ + Methanol in the endoplasmic reticulum. ecgonine methyl esterase (ER) (EC 3.1.1.-), encoded by AADAC.
- ecgonine <=> pseudoecgonine in the endoplasmic reticulum. Ecgonine isomerase (ER) (EC 5.1.-.-), no gene assigned.
- ATP + Coenzyme A + H+ + pseudoecgonine => AMP + Pseudoecgonyl-CoA + Diphosphate in the endoplasmic reticulum. Pseudoecgonine CoA transferase (ER), no gene assigned.
- N-Methylputrescine + O2 => 1-Methylpyrrolinium + Hydrogen peroxide + Ammonium in the cytosol. N-Methylputrescine:oxygen oxidoreductase (deaminating) (EC 1.4.3.21, 1.4.3.6), encoded by AOC2 or AOC2 or AOC3 or AOC1.

Subsystem: Alkaloid biosynthesis II